Pichia pastoris (Schwebus/DTU_Biobuilders_2021): Sphingolipid metabolism
Organism: Komagataella pastoris
43 reactions and 14 genes.

1. Acyl-CoA:sphingosine N-acyltransferase (r364)
   Acyl-CoA_C22H35N7O17P3SR + Sphingosyl-phosphocholine_C23H50N2O5P <=> CoA_C21H36N7O16P3S + Sphingomyelin_C24H49N2O6PR  (cytosol)

2. ceramide:phosphatidylcholine cholinephosphotransferase (r663)
   Phosphatidylcholine_C10H18NO8PR2 + N-Acylsphingosine_C19H36NO3R <=> 1,2-Diacyl-sn-glycerol_C5H6O5R2 + Sphingomyelin_C24H49N2O6PR  (cytosol)

3. CDP-choline:N-acylsphingosine cholinephosphotransferase (r664)
   CDP-choline_C14H26N4O11P2 + N-Acylsphingosine_C19H36NO3R <=> CMP_C9H14N3O8P + Sphingomyelin_C24H49N2O6PR  (cytosol)

4. Sphingomyelin cholinephosphohydrolase (r739)
   H2O_H2O + Sphingomyelin_C24H49N2O6PR <=> Choline phosphate_C5H15NO4P + N-Acylsphingosine_C19H36NO3R  (cytosol)

5. UDP-glucose:N-acylsphingosine D-glucosyltransferase (r464)
   UDP-glucose_C15H24N2O17P2 + N-Acylsphingosine_C19H36NO3R => UDP_C9H14N2O12P2 + Glucosylceramide_C25H46NO8R  (cytosol)
   Genes: PAS_chr3_0357

6. Sphingomyelin ceramide-phosphohydrolase (r749)
   H2O_H2O + Sphingomyelin_C24H49N2O6PR <=> Choline_C5H14NO + Ceramide 1-phosphate_C19H37NO6PR  (cytosol)

7. Palmitoyl-CoA:L-serine C-palmitoyltransferase (decarboxylating) (r400)
   L-Serine_C3H7NO3 + Palmitoyl-CoA_C37H66N7O17P3S => CoA_C21H36N7O16P3S + CO2_CO2 + 3-Dehydrosphinganine(C18:1)  (cytosol)
   Genes: PAS_chr3_0733 and PAS_FragB_0040

8. sphinganine:NADP+ 3-oxidoreductase (r26)
   NADPH_C21H30N7O17P3 + 3-Dehydrosphinganine(C18:1) => NADP(+) + Sphinganine(C18:1)  (cytosol)
   Genes: PAS_chr1-4_0149

9. Sphinganine(C18:1), NADPH: oxygen oxidoreductase (r108)
   H+_H + NADPH_C21H30N7O17P3 + Oxygen_O2 + Sphinganine(C18:1) <=> H2O_H2O + NADP+_C21H29N7O17P3 + Phytosphingosine(C18:1)  (cytosol)
   Genes: PAS_chr3_0939

10. Tetracosanoyl-CoA:Sphinganine(C18:1) N-acyltransferase (r370)
   Tetracosanoyl-CoA_C45H82N7O17P3S + Phytosphingosine(C18:1) => CoA_C21H36N7O16P3S + Phytoceramide(C18:C24)  (cytosol)
   Genes: PAS_chr1-1_0358 or PAS_chr2-2_0193

11. Phytoceramide(C18:C24) amidohydrolase (r789)
   H2O_H2O + Phytoceramide(C18:C24) <=> Phytosphingosine(C18:1)  (cytosol)
   Genes: PAS_chr2-2_0252 or PAS_c034_0025

12. Hexacosanoyl-CoA:Sphinganine(C18:1) N-acyltransferase (r371)
   Hexacosanoyl-CoA + Phytosphingosine(C18:1) => CoA_C21H36N7O16P3S + Phytoceramide(C18:C26)  (cytosol)
   Genes: PAS_chr1-1_0358 or PAS_chr2-2_0193

13. Phytoceramide(C18:C24) amidohydrolase (r787)
   H2O_H2O + Phytoceramide(C18:C26) <=> Phytosphingosine(C18:1)  (cytosol)
   Genes: PAS_chr2-2_0252 or PAS_c034_0025

14. ATP:Phytosphingosine(C20:1) 1-phosphotransferase (r592)
   ATP_C10H16N5O13P3 + Phytosphingosine(C18:1) => ADP_C10H15N5O10P2 + Phytosphingosine(C18:1) 1-phosphate  (cytosol)
   Genes: PAS_chr3_0399

15. Sphinganine(C20:1), NADPH: oxygen oxidoreductase (r109)
   H+_H + NADPH_C21H30N7O17P3 + Oxygen_O2 + Sphinganine(C20:1) <=> H2O_H2O + NADP+_C21H29N7O17P3 + Phytosphingosine(C20:1)  (cytosol)
   Genes: PAS_chr3_0939

16. Tetracosanoyl-CoA:Sphinganine(C20:1) N-acyltransferase (r372)
   Tetracosanoyl-CoA_C45H82N7O17P3S + Phytosphingosine(C20:1) => CoA_C21H36N7O16P3S + Phytoceramide(C20:C24)  (cytosol)
   Genes: PAS_chr1-1_0358 or PAS_chr2-2_0193

17. Phytoceramide(C20:C24) amidohydrolase (r790)
   H2O_H2O + Phytoceramide(C20:C24) <=> Phytosphingosine(C20:1)  (cytosol)
   Genes: PAS_chr2-2_0252 or PAS_c034_0025

18. Hexacosanoyl-CoA:Sphinganine(C20:1) N-acyltransferase (r373)
   Hexacosanoyl-CoA + Phytosphingosine(C20:1) => CoA_C21H36N7O16P3S + Phytoceramide(C20:C26)  (cytosol)
   Genes: PAS_chr1-1_0358 or PAS_chr2-2_0193

19. Phytoceramide(C20:C24) amidohydrolase (r788)
   H2O_H2O + Phytoceramide(C20:C26) <=> Phytosphingosine(C20:1)  (cytosol)
   Genes: PAS_chr2-2_0252 or PAS_c034_0025

20. ATP:Phytosphingosine(C20:1) 1-phosphotransferase (r591)
   ATP_C10H16N5O13P3 + Phytosphingosine(C20:1) => ADP_C10H15N5O10P2 + Phytosphingosine(C20:1) 1-phosphate  (cytosol)
   Genes: PAS_chr3_0399

21. hexadecanal:NAD+ oxidoreductase (r166)
   H2O_H2O + NAD+_C21H28N7O14P2 + Hexadecanal_C16H32O <=> NADH_C21H29N7O14P2 + H+_H + Hexadecanoic acid_C16H32O2  (cytosol)

22. hexadecanal:NAD+ oxidoreductase (r167)
   H2O_H2O + NAD+_C21H28N7O14P2 + Octadecanal_C18H36O <=> NADH_C21H29N7O14P2 + H+_H + Octadecanoic acid_C18H36O2  (cytosol)

23. Sphinganine:NADP+ 3-oxidoreductase (r28)
   H+_H + NADPH_C21H30N7O17P3 + 3-Dehydrosphinganine_C18H37NO2 => NADP+_C21H29N7O17P3 + Sphinganine_C18H39NO2  (cytosol)
   Genes: PAS_chr1-4_0149

24. L-Kynurenine:2-oxoglutarate aminotransferase (r107)
   H+_H + NADPH_C21H30N7O17P3 + Oxygen_O2 + Sphinganine_C18H39NO2 => H2O_H2O + NADP+_C21H29N7O17P3 + Phytosphingosine_C18H39NO3  (cytosol)
   Genes: PAS_chr3_0425

25. ethanolamine-phosphate phosphate-lyase (r954)
   H2O_H2O + Ethanolamine phosphate_C2H8NO4P => Orthophosphate_H3PO4 + Acetaldehyde_C2H4O + NH3_NH3  (cytosol)

26. acyl-CoA:sphingosine N-acyltransferase (r366)
   Acyl-CoA_C22H35N7O17P3SR + Sphinganine_C18H39NO2 => CoA_C21H36N7O16P3S + Dihydroceramide_C19H38NO3R  (cytosol)
   Genes: PAS_chr1-1_0358

27. ATP:sphinganine 1-phosphotransferase (r593)
   ATP_C10H16N5O13P3 + Sphinganine_C18H39NO2 => ADP_C10H15N5O10P2 + Sphinganine 1-phosphate_C18H40NO5P  (cytosol)
   Genes: PAS_chr3_0400

28. hexadecanal:NADP+ delta2-oxidoreductase (r183)
   H+_H + NADPH_C21H30N7O17P3 + Hexadecenal_C16H30O => NADP+_C21H29N7O17P3 + Hexadecanal_C16H32O  (cytosol)

29. hexadecanal:NADP+ delta2-oxidoreductase (r184)
   H+_H + NADPH_C21H30N7O17P3 + Octadecenal => NADP+_C21H29N7O17P3 + Octadecanal_C18H36O  (cytosol)

30. Tetracosanoyl-CoA:Sphinganine(C18:1) N-acyltransferase (r368)
   Tetracosanoyl-CoA_C45H82N7O17P3S + Sphinganine(C18:1) => CoA_C21H36N7O16P3S + Dihydroceramide(C18:C24)  (cytosol)
   Genes: PAS_chr1-1_0358 or PAS_chr2-2_0193

31. Hexacosanoyl-CoA:Sphinganine(C18:1) N-acyltransferase (r369)
   Hexacosanoyl-CoA + Sphinganine(C18:1) => CoA_C21H36N7O16P3S + Dihydroceramide(C18:C26)  (cytosol)
   Genes: PAS_chr1-1_0358 or PAS_chr2-2_0193

32. ATP:Sphinganine(C18:1) 1-phosphotransferase (r589)
   ATP_C10H16N5O13P3 + Sphinganine(C18:1) => ADP_C10H15N5O10P2 + Sphinganine(C18:1) 1-phosphate  (cytosol)
   Genes: PAS_chr3_0399

33. Sphinganine(C18:1) 1-phosphate palmitaldehyde-lyase (r874)
   Sphinganine(C18:1) 1-phosphate => Ethanolamine phosphate_C2H8NO4P + Hexadecenal_C16H30O  (cytosol)
   Genes: PAS_chr4_0598

34. Palmitoyl-CoA:L-serine C-palmitoyltransferase (decarboxylating) (r401)
   L-Serine_C3H7NO3 + Octadecanoyl-CoA => CoA_C21H36N7O16P3S + CO2_CO2 + 3-Dehydrosphinganine(C20:1)  (cytosol)
   Genes: PAS_chr3_0733 and PAS_FragB_0040

35. sphinganine:NADP+ 3-oxidoreductase (r27)
   NADPH_C21H30N7O17P3 + 3-Dehydrosphinganine(C20:1) => NADP(+) + Sphinganine(C20:1)  (cytosol)
   Genes: PAS_chr1-4_0149

36. Tetracosanoyl-CoA:Sphinganine(C20:1) N-acyltransferase (r365)
   Tetracosanoyl-CoA_C45H82N7O17P3S + Sphinganine(C20:1) => CoA_C21H36N7O16P3S + Dihydroceramide(C20:C24)  (cytosol)
   Genes: PAS_chr1-1_0358 or PAS_chr2-2_0193

37. Hexacosanoyl-CoA:Sphinganine(C20:1) N-acyltransferase (r367)
   Hexacosanoyl-CoA + Sphinganine(C20:1) => CoA_C21H36N7O16P3S + Dihydroceramide(C20:C26)  (cytosol)
   Genes: PAS_chr1-1_0358 or PAS_chr2-2_0193

38. ATP:Sphinganine(C20:1) 1-phosphotransferase (r590)
   ATP_C10H16N5O13P3 + Sphinganine(C20:1) => ADP_C10H15N5O10P2 + Sphinganine(C20:1) 1-phosphate  (cytosol)
   Genes: PAS_chr3_0399

39. Sphinganine(C20:1)-1-phosphate palmitaldehyde-lyase (r875)
   Sphinganine(C20:1) 1-phosphate => Ethanolamine phosphate_C2H8NO4P + Octadecenal  (cytosol)
   Genes: PAS_chr4_0598

40. ATP:sphingosine 1-phosphotransferase; (r588)
   ATP_C10H16N5O13P3 + Sphingosine_C18H37NO2 => ADP_C10H15N5O10P2 + Sphingosine 1-phosphate_C18H38NO5P  (cytosol)
   Genes: PAS_chr3_0399

41. Sphinganine-1-phosphate pamlmitaldehyde-lyase (r1333)
   Sphingosine 1-phosphate_C18H38NO5P => Ethanolamine phosphate_C2H8NO4P + Hexadecenal_C16H30O  (cytosol)

42. 3-sn-phosphatidate phosphohydrolase (r720)
   H2O_H2O + Sphinganine 1-phosphate_C18H40NO5P => Orthophosphate_H3PO4 + Sphinganine_C18H39NO2  (ER)
   Genes: PAS_chr3_0597

43. N-acylsphingosine amidohydrolase (r786)
   Fatty acid_CHO2R + Sphinganine_C18H39NO2 => H2O_H2O + Dihydroceramide_C19H38NO3R  (ER)
   Genes: PAS_chr2-2_0252 or PAS_c034_0025

Genes: PAS_chr1-4_0149, PAS_chr3_0425, PAS_chr3_0939, PAS_chr1-1_0358, PAS_chr2-2_0193, PAS_chr3_0733, PAS_FragB_0040, PAS_chr3_0357, PAS_chr3_0399, PAS_chr3_0400, PAS_chr3_0597, PAS_chr2-2_0252, PAS_c034_0025, PAS_chr4_0598